Cysteine and methionine metabolism - Paenibacillus polymyxa SQR-21
KEGG pathway ppq00270
Organism: Paenibacillus polymyxa SQR-21 (Prokaryotes > Bacteria > Bacilli > Paenibacillus)
Projected from a reference pathway through KEGG orthologs, so not all of it need apply to this organism.
Class: Metabolism > Amino acid metabolism

Methionine salvage pathway (module M00034, complete in this genome)
(1) L-Methionine => S-Adenosyl-L-methionine. Orthophosphate + Diphosphate + S-Adenosyl-L-methionine <=> ATP + L-Methionine + H2O (R00177, EC 2.5.1.6). Catalysed by S-adenosylmethionine synthetase: metK (PPSQR21_046780).
(2) S-Adenosyl-L-methionine => S-Adenosylmethioninamine. S-Adenosyl-L-methionine + H+ <=> S-Adenosylmethioninamine + CO2 (R00178, EC 4.1.1.50). Catalysed by S-adenosylmethionine decarboxylase: speD (PPSQR21_013790), PPSQR21_039260.
(3) S-Adenosylmethioninamine => 5'-Methylthioadenosine. S-Adenosylmethioninamine + Putrescine <=> 5'-Methylthioadenosine + Spermidine (R01920, EC 2.5.1.16). Catalysed by spermidine synthase: speE (PPSQR21_001190).
(4) 5'-Methylthioadenosine => 5-Methylthio-D-ribose. 5'-Methylthioadenosine + H2O <=> Adenine + 5-Methylthio-D-ribose (R01401, EC 3.2.2.9). Catalysed by adenosylhomocysteine nucleosidase: pfs (PPSQR21_031160).
(5) 5-Methylthio-D-ribose => S-Methyl-5-thio-D-ribose 1-phosphate. ATP + 5-Methylthio-D-ribose <=> ADP + S-Methyl-5-thio-D-ribose 1-phosphate (R04143, EC 2.7.1.100). Catalysed by 5-methylthioribose kinase: PPSQR21_016260.
* Alternative to steps 4-5: 5'-Methylthioadenosine => S-Methyl-5-thio-D-ribose 1-phosphate. 5'-Methylthioadenosine + Orthophosphate <=> Adenine + S-Methyl-5-thio-D-ribose 1-phosphate (R01402, EC 2.4.2.28). Catalysed by purine-nucleoside/S-methyl-5'-thioadenosine phosphorylase / adenosine deaminase: yfiH (PPSQR21_033400).
(6) S-Methyl-5-thio-D-ribose 1-phosphate <=> S-Methyl-5-thio-D-ribulose 1-phosphate (R04420, EC 5.3.1.23). Catalysed by methylthioribose-1-phosphate isomerase: PPSQR21_016250.
(7) S-Methyl-5-thio-D-ribulose 1-phosphate => 2,3-Diketo-5-methylthiopentyl-1-phosphate. S-Methyl-5-thio-D-ribulose 1-phosphate <=> 2,3-Diketo-5-methylthiopentyl-1-phosphate + H2O (R07392, EC 4.2.1.109). Catalysed by methylthioribulose-1-phosphate dehydratase: araD (PPSQR21_028540).
(8) 2,3-Diketo-5-methylthiopentyl-1-phosphate <=> 2-Hydroxy-3-keto-5-methylthiopentenyl-1-phosphate (R07393, EC 5.3.2.5). Catalysed by 2,3-diketo-5-methylthiopentyl-1-phosphate enolase: rbcL (PPSQR21_028520).
(9) 2-Hydroxy-3-keto-5-methylthiopentenyl-1-phosphate => 1,2-Dihydroxy-5-(methylthio)pent-1-en-3-one. 2-Hydroxy-3-keto-5-methylthiopentenyl-1-phosphate + H2O <=> 1,2-Dihydroxy-5-(methylthio)pent-1-en-3-one + Orthophosphate (R07394, EC 3.1.3.87). Catalysed by 2-hydroxy-3-keto-5-methylthiopentenyl-1-phosphate phosphatase: PPSQR21_028530.
(10) 1,2-Dihydroxy-5-(methylthio)pent-1-en-3-one => 4-Methylthio-2-oxobutanoic acid. 1,2-Dihydroxy-5-(methylthio)pent-1-en-3-one + Oxygen <=> 4-Methylthio-2-oxobutanoic acid + Formate (R07364, EC 1.13.11.54). Catalysed by 1,2-dihydroxy-3-keto-5-methylthiopentene dioxygenase: PPSQR21_027250.
(11) 4-Methylthio-2-oxobutanoic acid <=> L-Methionine. L-Glutamine + 4-Methylthio-2-oxobutanoic acid <=> 2-Oxoglutaramate + L-Methionine (R12507, EC 2.6.1.117). Catalysed by L-glutamine---4-(methylsulfanyl)-2-oxobutanoate aminotransferase: PPSQR21_028480, PPSQR21_036430.

Methionine biosynthesis, aspartate => homoserine => methionine (module M00017, complete in this genome)
(1) L-Aspartate => 4-Phospho-L-aspartate. ATP + L-Aspartate <=> ADP + 4-Phospho-L-aspartate (R00480, EC 2.7.2.4). Catalysed by aspartate kinase: lysC (PPSQR21_020250), PPSQR21_030130.
(2) 4-Phospho-L-aspartate => L-Aspartate 4-semialdehyde. L-Aspartate 4-semialdehyde + Orthophosphate + NADP+ <=> 4-Phospho-L-aspartate + NADPH + H+ (R02291, EC 1.2.1.11). Catalysed by aspartate-semialdehyde dehydrogenase: asd (PPSQR21_020240).
(3) L-Aspartate 4-semialdehyde <=> L-Homoserine. L-Homoserine + NAD+ <=> L-Aspartate 4-semialdehyde + NADH + H+ (R01773, EC 1.1.1.3). Catalysed by homoserine dehydrogenase: thrA (PPSQR21_038950). Alternatively: L-Homoserine + NADP+ <=> L-Aspartate 4-semialdehyde + NADPH + H+ (R01775, EC 1.1.1.3). Catalysed by homoserine dehydrogenase: thrA.
(4) L-Homoserine <=> O-Succinyl-L-homoserine. Succinyl-CoA + L-Homoserine <=> CoA + O-Succinyl-L-homoserine (R01777, EC 2.3.1.46). Catalysed by homoserine O-succinyltransferase/O-acetyltransferase: metA (PPSQR21_015360).
(5) O-Succinyl-L-homoserine => L-Cystathionine. O-Succinyl-L-homoserine + L-Cysteine <=> L-Cystathionine + Succinate (R03260, EC 2.5.1.48). Catalysed by cystathionine gamma-synthase: metC (PPSQR21_015370).
(6) From the product of step 3: L-Homoserine => O-Phospho-L-homoserine. ATP + L-Homoserine <=> ADP + O-Phospho-L-homoserine (R01771, EC 2.7.1.39). Catalysed by homoserine kinase: thrB (PPSQR21_038940).
(7) O-Phospho-L-homoserine => L-Cystathionine. Reaction R13363. No gene is listed for this step.
(8) L-Cystathionine => L-Homocysteine. L-Cystathionine + H2O <=> L-Homocysteine + Ammonia + Pyruvate (R01286, EC 4.4.1.13). Catalysed by cysteine-S-conjugate beta-lyase: PPSQR21_015380.
(9) L-Homocysteine => L-Methionine. 5-Methyltetrahydrofolate + L-Homocysteine <=> Tetrahydrofolate + L-Methionine (R00946, EC 2.1.1.13). Catalysed by 5-methyltetrahydrofolate--homocysteine methyltransferase: metH (PPSQR21_027240); methionine synthase / methylenetetrahydrofolate reductase (NADH): PPSQR21_030880. Alternatively: 5-Methyltetrahydropteroyltri-L-glutamate + L-Homocysteine <=> Tetrahydropteroyltri-L-glutamate + L-Methionine (R04405, EC 2.1.1.14). Catalysed by 5-methyltetrahydropteroyltriglutamate--homocysteine methyltransferase: PPSQR21_048240.

Cysteine biosynthesis, serine => cysteine (module M00021, complete in this genome)
(1) L-Serine <=> O-Acetyl-L-serine. L-Serine + Acetyl-CoA <=> O-Acetyl-L-serine + CoA (R00586, EC 2.3.1.30). Catalysed by serine O-acetyltransferase: cysE (PPSQR21_013080), PPSQR21_045570.
(2) O-Acetyl-L-serine + Hydrogen sulfide => L-Cysteine. O-Acetyl-L-serine + Hydrogen sulfide <=> L-Cysteine + Acetate (R00897, EC 2.5.1.47). Catalysed by cysteine synthase: cysK (PPSQR21_000640), PPSQR21_009350.

Cysteine biosynthesis, methionine => cysteine (module M00609, partly present)
(1) L-Methionine => S-Adenosyl-L-methionine. Reaction R00177 (metK), as in step 1 of module M00034.
(2) S-Adenosyl-L-methionine => S-Adenosyl-L-homocysteine. Reaction R10404. No gene is listed for this step.
(3) S-Adenosyl-L-homocysteine => S-Ribosyl-L-homocysteine. S-Adenosyl-L-homocysteine + H2O <=> S-Ribosyl-L-homocysteine + Adenine (R00194, EC 3.2.2.9). Catalysed by adenosylhomocysteine nucleosidase: pfs.
(4) S-Ribosyl-L-homocysteine => L-Homocysteine. S-Ribosyl-L-homocysteine <=> (S)-4,5-Dihydroxypentane-2,3-dione + L-Homocysteine (R01291, EC 4.4.1.21). Catalysed by S-ribosylhomocysteine lyase: luxS (PPSQR21_005820).
(5) L-Homocysteine => L-Cystathionine. O-Acetyl-L-serine + L-Homocysteine <=> L-Cystathionine + Acetate (R10305, EC 2.5.1.134). Catalysed by cystathionine beta-synthase (O-acetyl-L-serine): PPSQR21_021950.
(6) L-Cystathionine <=> L-Cysteine. L-Cystathionine + H2O <=> L-Cysteine + Ammonia + 2-Oxobutanoate (R01001, EC 4.4.1.1). Catalysed by cystathionine gamma-lyase / homocysteine desulfhydrase: PPSQR21_021960.

Further reactions
* S-Adenosyl-L-homocysteine => L-Homocysteine. S-Adenosyl-L-homocysteine + H2O <=> Adenosine + L-Homocysteine (R00192, EC 3.13.2.1). Catalysed by adenosylhomocysteinase: sAM1 (PPSQR21_033610).
* Methanethiol => L-Methionine. O-Acetyl-L-homoserine + Methanethiol <=> L-Methionine + Acetate (R00651, EC 2.5.1.49). Catalysed by O-acetylhomoserine (thiol)-lyase: mET17 (PPSQR21_005410).
* 5'-Methylthioadenosine => 5'-S-Methyl-5'-thioinosine. 5'-Methylthioadenosine + H2O <=> 5'-S-Methyl-5'-thioinosine + Ammonia (R09660, EC 3.5.4.31). Catalysed by 5-methylthioadenosine/S-adenosylhomocysteine deaminase: ssnA (PPSQR21_028660).
* 1,2-Dihydroxy-5-(methylthio)pent-1-en-3-one => 3-(Methylthio)propanoate. 1,2-Dihydroxy-5-(methylthio)pent-1-en-3-one + Oxygen <=> 3-(Methylthio)propanoate + Formate + CO (R07363, EC 1.13.11.53). Catalysed by 1,2-dihydroxy-3-keto-5-methylthiopentene dioxygenase: PPSQR21_027250.
* L-Homocysteine => L-Methionine. S-Methyl-L-methionine + L-Homocysteine <=> 2 L-Methionine (R11063, EC 2.1.1.10). Catalysed by homocysteine S-methyltransferase: mHT1 (PPSQR21_050120).
* S-Inosyl-L-homocysteine => S-Adenosyl-L-homocysteine. S-Adenosyl-L-homocysteine + H2O <=> S-Inosyl-L-homocysteine + Ammonia (R00193, EC 3.5.4.28). Catalysed by 5-methylthioadenosine/S-adenosylhomocysteine deaminase: ssnA.
* L-Homoserine => O-Acetyl-L-homoserine. Acetyl-CoA + L-Homoserine <=> CoA + O-Acetyl-L-homoserine (R01776, EC 2.3.1.31). Catalysed by homoserine O-succinyltransferase/O-acetyltransferase: metA.
* O-Acetyl-L-homoserine => L-Homocysteine. O-Acetyl-L-homoserine + Hydrogen sulfide <=> L-Homocysteine + Acetate (R01287, EC 2.5.1.49). Catalysed by O-acetylhomoserine (thiol)-lyase: mET17.
* O-Acetyl-L-homoserine => L-Homocysteine. O-Acetyl-L-homoserine + Thiosulfate + Thioredoxin + H+ <=> L-Homocysteine + Sulfite + Thioredoxin disulfide + Acetate (R02026). Catalysed by cystathionine gamma-synthase: metC; O-acetylhomoserine (thiol)-lyase: mET17.
* O-Acetyl-L-homoserine => L-Cystathionine. O-Acetyl-L-homoserine + L-Cysteine <=> L-Cystathionine + Acetate (R03217, EC 2.5.1.48). Catalysed by cystathionine gamma-synthase: metC.
* O-Succinyl-L-homoserine => 2-Oxobutanoate. O-Succinyl-L-homoserine + H2O <=> 2-Oxobutanoate + Succinate + Ammonia (R00999, EC 2.5.1.48). Catalysed by cystathionine gamma-synthase: metC.
* 2-Oxobutanoate <=> (S)-2-Aminobutanoate. (S)-2-Aminobutanoate + 2-Oxoglutarate <=> 2-Oxobutanoate + L-Glutamate (R10991, EC 2.6.1.42). Catalysed by branched-chain amino acid aminotransferase: PPSQR21_038920.
* O-Succinyl-L-homoserine => L-Homocysteine. O-Succinyl-L-homoserine + Hydrogen sulfide <=> L-Homocysteine + Succinate (R01288, EC 2.5.1.48). Catalysed by cystathionine gamma-synthase: metC.
* L-Cysteine <=> Pyruvate. L-Cysteine + H2O <=> Hydrogen sulfide + Pyruvate + Ammonia (R00782, EC 4.4.1.1, 4.4.1.13). Catalysed by cysteine-S-conjugate beta-lyase: PPSQR21_015380; cystathionine gamma-lyase / homocysteine desulfhydrase: PPSQR21_021960.
* Mercaptopyruvate => 3-Mercaptolactate. 3-Mercaptolactate + NAD+ <=> Mercaptopyruvate + NADH + H+ (R03104, EC 1.1.1.27). Catalysed by L-lactate dehydrogenase: mdh (PPSQR21_004540), PPSQR21_026220.
* Mercaptopyruvate => Pyruvate. Mercaptopyruvate + Thioredoxin <=> Hydrogen sulfide + Pyruvate + Thioredoxin disulfide (R03105, EC 2.8.1.2). Catalysed by thiosulfate/3-mercaptopyruvate sulfurtransferase: sseA (PPSQR21_035250).
* L-Cystine => Thiocysteine. L-Cystine + H2O <=> Pyruvate + Ammonia + Thiocysteine (R02408, EC 4.4.1.1, 4.4.1.13). Catalysed by cysteine-S-conjugate beta-lyase: PPSQR21_015380; cystathionine gamma-lyase / homocysteine desulfhydrase: PPSQR21_021960.
* L-Serine => Dehydroalanine. L-Serine <=> Dehydroalanine + H2O (R00590, EC 4.3.1.17). Catalysed by L-serine dehydratase: sdaA (PPSQR21_003930), PPSQR21_003940.
* O-Phospho-L-serine <=> 3-Phosphonooxypyruvate. O-Phospho-L-serine + 2-Oxoglutarate <=> 3-Phosphonooxypyruvate + L-Glutamate (R04173, EC 2.6.1.52). Catalysed by phosphoserine aminotransferase: serC (PPSQR21_015550).
* 3-Phosphonooxypyruvate <=> 3-Phospho-D-glycerate. 3-Phospho-D-glycerate + NAD+ <=> 3-Phosphonooxypyruvate + NADH + H+ (R01513, EC 1.1.1.95). Catalysed by D-3-phosphoglycerate dehydrogenase / 2-oxoglutarate reductase: PPSQR21_029370.
* O-Phospho-L-serine => L-Cysteine. O-Phospho-L-serine + Hydrogen sulfide <=> L-Cysteine + Orthophosphate (R07274, EC 2.5.1.47). Catalysed by cysteine synthase: cysK, PPSQR21_009350.
* L-Methionine S-oxide => L-Methionine. L-Methionine + Thioredoxin disulfide + H2O <=> L-Methionine S-oxide + Thioredoxin (R02025, EC 1.8.4.14). Catalysed by L-methionine (R)-S-oxide reductase: PPSQR21_007240.
* (2R)-3-Sulfolactate <=> 3-Sulfopyruvate. (2R)-3-Sulfolactate + NAD+ <=> 3-Sulfopyruvate + NADH + H+ (R07136, EC 1.1.1.37). Catalysed by malate dehydrogenase: PPSQR21_016760.

Modules complete in this genome
* Cysteine biosynthesis, serine => cysteine (M00021)
* Methionine salvage pathway (M00034)
* Methionine biosynthesis, aspartate => homoserine => methionine (M00017)
